# Biosynthesis of nucleotide sugars - Staphylococcus epidermidis PM221
KEGG pathway sepp01250
Organism: Staphylococcus epidermidis PM221 (Prokaryotes > Bacteria > Bacilli > Staphylococcus)
Genes are placed on KEGG's reference pathway by orthology. The organism may not use every step.
Class: Pathway map

[UDP-MurNAc biosynthesis, Fru-6P => UDP-MurNAc (module M00995, complete in this genome)]
(1) D-Fructose 6-phosphate => D-Glucosamine 6-phosphate. L-Glutamine + D-Fructose 6-phosphate <=> L-Glutamate + D-Glucosamine 6-phosphate (R00768, EC 2.6.1.16). Catalysed by glutamine---fructose-6-phosphate transaminase (isomerizing): SEB_01761.
(2) D-Glucosamine 6-phosphate => alpha-D-Glucosamine 1-phosphate. alpha-D-Glucosamine 1-phosphate <=> D-Glucosamine 6-phosphate (R02060, EC 5.4.2.10). Catalysed by phosphoglucosamine mutase: SEB_01762.
(3) alpha-D-Glucosamine 1-phosphate => N-Acetyl-alpha-D-glucosamine 1-phosphate. Acetyl-CoA + alpha-D-Glucosamine 1-phosphate <=> CoA + N-Acetyl-alpha-D-glucosamine 1-phosphate (R05332, EC 2.3.1.157). Catalysed by bifunctional UDP-N-acetylglucosamine pyrophosphorylase / glucosamine-1-phosphate N-acetyltransferase: SEB_02279.
(4) N-Acetyl-alpha-D-glucosamine 1-phosphate => UDP-N-acetyl-alpha-D-glucosamine. UTP + N-Acetyl-alpha-D-glucosamine 1-phosphate <=> Diphosphate + UDP-N-acetyl-alpha-D-glucosamine (R00416, EC 2.7.7.23). Catalysed by bifunctional UDP-N-acetylglucosamine pyrophosphorylase / glucosamine-1-phosphate N-acetyltransferase: SEB_02279.
(5) UDP-N-acetyl-alpha-D-glucosamine => UDP-N-acetyl-3-(1-carboxyvinyl)-D-glucosamine. Phosphoenolpyruvate + UDP-N-acetyl-alpha-D-glucosamine <=> UDP-N-acetyl-3-(1-carboxyvinyl)-D-glucosamine + Orthophosphate (R00660, EC 2.5.1.7). Catalysed by UDP-N-acetylglucosamine 1-carboxyvinyltransferase: SEB_01709, SEB_01733.
(6) UDP-N-acetyl-3-(1-carboxyvinyl)-D-glucosamine => UDP-N-acetylmuramate. UDP-N-acetylmuramate + NAD+ <=> UDP-N-acetyl-3-(1-carboxyvinyl)-D-glucosamine + NADH + H+ (R03191, EC 1.3.1.98). Catalysed by UDP-N-acetylmuramate dehydrogenase: SEB_00437. Alternatively: UDP-N-acetylmuramate + NADP+ <=> UDP-N-acetyl-3-(1-carboxyvinyl)-D-glucosamine + NADPH + H+ (R03192, EC 1.3.1.98). Catalysed by UDP-N-acetylmuramate dehydrogenase: SEB_00437.

[UDP-Glc biosynthesis, Glc => UDP-Glc (module M00549, complete in this genome)]
(1) alpha-D-Glucose => alpha-D-Glucose 6-phosphate. ATP + alpha-D-Glucose <=> ADP + alpha-D-Glucose 6-phosphate (R01786, EC 2.7.1.2). Catalysed by glucokinase: SEB_01253.
(2) alpha-D-Glucose 6-phosphate => D-Glucose 1-phosphate. D-Glucose 1-phosphate <=> alpha-D-Glucose 6-phosphate (R00959, EC 5.4.2.2). Catalysed by phosphoglucomutase: SEB_02049.
(3) D-Glucose 1-phosphate => UDP-glucose. UTP + D-Glucose 1-phosphate <=> Diphosphate + UDP-glucose (R00289, EC 2.7.7.9). Catalysed by UTP--glucose-1-phosphate uridylyltransferase: SEB_02050.

[Further reactions]
- D-Fructose 6-phosphate <=> D-Mannose 6-phosphate. D-Mannose 6-phosphate <=> D-Fructose 6-phosphate (R00772, EC 5.3.1.8). Catalysed by mannose-6-phosphate isomerase: SEB_01754, SEB_02229.
- UDP-N-acetyl-alpha-D-glucosamine <=> UDP-N-acetyl-D-mannosamine (R00420, EC 5.1.3.14). Catalysed by UDP-N-acetylglucosamine 2-epimerase (non-hydrolysing): SEB_01720.
- alpha-D-Glucose 6-phosphate <=> D-Fructose 6-phosphate (R13199, EC 5.3.1.9). Catalysed by glucose-6-phosphate isomerase: SEB_00638.
- D-Fructose => D-Fructose 6-phosphate. ATP + D-Fructose <=> ADP + D-Fructose 6-phosphate (R00760, EC 2.7.1.4). Catalysed by fructokinase: SEB_01654.

[Modules complete in this genome]
- UDP-Glc biosynthesis, Glc => UDP-Glc (M00549)
- UDP-GlcNAc biosynthesis, prokaryotes, Fru-6P => UDP-GlcNAc (M00909)
- UDP-MurNAc biosynthesis, Fru-6P => UDP-MurNAc (M00995)
